One subsystem of Escherichia_27 (cgj-tang/MAMBO_MCMC_run), a genome-scale metabolic model of an organism or community that the file does not name: 11 reactions and 15 genes.
The model file names no subsystems; reactions are grouped by the subsystem or pathway that their identifiers have in BiGG, VMH, KEGG or MetaCyc, so a group may be only a fragment of its pathway.

1. Isocitrate:NADP+ oxidoreductase (decarboxylating), EC 1.1.1.42
   NADP + Isocitrate <-> NADPH + H+ + Oxalosuccinate  (cytosol_0)
   Genes: kb|g.3210.peg.4344

2. Oxalosuccinate:NADP+ oxidoreductase (decarboxylating), EC 1.1.1.42, 4.1.1.-
   H+ + Oxalosuccinate -> CO2 + 2-Oxoglutarate  (cytosol_0)
   Genes: kb|g.3210.peg.4344

3. 2-Oxoglutarate:Thiamin diphosphate 2-oxidoreductase(decarboxylating, EC 1.2.4.2
   2-Oxoglutarate + TPP + H+ -> CO2 + 3-Carboxy-1-hydroxypropyl-ThPP  (cytosol_0)
   Genes: kb|g.3210.peg.109

4. 3-Carboxy-1-hydroxypropyl-ThPP:lipoamde, EC 1.2.4.2
   Lipoamide + 3-Carboxy-1-hydroxypropyl-ThPP <-> TPP + S-Succinyldihydrolipoamide  (cytosol_0)
   Genes: kb|g.3210.peg.109

5. succinyl-CoA:enzyme N6-(dihydrolipoyl)lysine S-succinyltransferase, EC 2.3.1.61
   Succinyl-CoA + Dihydrolipoamide <-> CoA + S-Succinyldihydrolipoamide  (cytosol_0)
   Genes: kb|g.3210.peg.48

6. (S)-malate:NAD+ oxidoreductase, EC 1.1.1.299, 1.1.1.37
   NAD + L-Malate <-> NADH + Oxaloacetate + H+  (cytosol_0)
   Genes: (kb|g.3210.peg.1178) or (kb|g.3210.peg.852)

7. Citrate oxaloacetate-lyase ((pro-3S)-CH2COO- -> acetyl-CoA), EC 2.3.3.1, 2.3.3.16, 2.3.3.3
   H2O + Acetyl-CoA + Oxaloacetate -> CoA + H+ + Citrate  (cytosol_0)
   Genes: kb|g.3210.peg.143

8. citrate hydro-lyase, EC 4.2.1.3, 4.2.1.4
   Citrate <-> H2O + cis-Aconitate  (cytosol_0)
   Genes: ((kb|g.3210.peg.421) and (kb|g.3210.peg.421)) or ((kb|g.3210.peg.3525) or (kb|g.3210.peg.3357) or (kb|g.3210.peg.3139))

9. isocitrate hydro-lyase, EC 4.2.1.3
   Isocitrate <-> H2O + cis-Aconitate  (cytosol_0)
   Genes: ((kb|g.3210.peg.421) and (kb|g.3210.peg.421)) or ((kb|g.3210.peg.3525) or (kb|g.3210.peg.3357) or (kb|g.3210.peg.3139))

10. (S)-Malate hydro-lyase, EC 4.2.1.2
   L-Malate <-> H2O + Fumarate  (cytosol_0)
   Genes: (kb|g.3210.peg.2018) or (kb|g.3210.peg.2792) or (kb|g.3210.peg.1067)

11. Succinate:CoA ligase (ADP-forming), EC 6.2.1.5
   ATP + CoA + Succinate <-> ADP + Phosphate + Succinyl-CoA  (cytosol_0)
   Genes: (kb|g.3210.peg.60) and (kb|g.3210.peg.378)

Subsystem: Citrate cycle (TCA cycle)